One subsystem of AGORA2 Escherichia coli KTE102, a genome-scale metabolic model of Escherichia coli KTE102, version 2.01: 38 reactions and 68 genes.

1. 6-phospho-beta-glucosidase, EC 3.2.1.86
   H2O + Salicin 6-phosphate → 2-(Hydroxymethyl)phenol + D-Glucose 6-phosphate  (cytosol)
   Genes: A1WO_RS01880 or WP_016245063.1 or A1WO_RS08735 or WP_016244623.1 or WP_000110319.1
   MetaNetX MNXR68225

2. alpha-D-Glucose 6-phosphate ketol-isomerase, EC 5.3.1.9
   D-Glucose 6-phosphate ⇌ beta-D-glucose 6-phosphate  (cytosol)
   Genes: A1WO_RS18095 or WP_000789986.1
   MetaNetX MNXR69084

3. beta-D-Glucose 6-phosphate ketol-isomerase, EC 5.3.1.9
   beta-D-glucose 6-phosphate ⇌ D-Fructose 6-phosphate  (cytosol)
   Genes: A1WO_RS18095 or WP_000789986.1
   MetaNetX MNXR82946

4. Phosphofructokinase, EC 2.7.1.11
   ATP + D-Fructose 6-phosphate → ADP + D-Fructose 1,6-bisphosphate + H+  (cytosol)
   Genes: 1182701.3.3160_23.peg or 1182701.3.852_22.peg
   MetaNetX MNXR102507

5. Fructose-Bisphosphate Aldolase, EC 4.1.2.13
   D-Fructose 1,6-bisphosphate ⇌ Dihydroxyacetone phosphate + Glyceraldehyde 3-phosphate  (cytosol)
   Genes: 1182701.3.3633_4.peg or 1182701.3.4456_5.peg
   Rhea 14732; KEGG R01068; MetaNetX MNXR99459

6. Triose-Phosphate Isomerase, EC 5.3.1.1
   Dihydroxyacetone phosphate ⇌ Glyceraldehyde 3-phosphate  (cytosol)
   Genes: 1182701.3.855_45.peg
   KEGG R01015; MetaNetX MNXR104918

7. Glyceraldehyde-3-Phosphate Dehydrogenase, EC 1.2.1.12, 1.2.1.59
   Glyceraldehyde 3-phosphate + NAD+ + phosphate ⇌ 3-Phospho-D-glyceroyl phosphate + H+ + NADH  (cytosol)
   Genes: 1182701.3.2875_11.peg
   Rhea 10303; KEGG R01061; MetaNetX MNXR100040

8. Acylphosphatase, EC 3.6.1.7
   3-Phospho-D-glyceroyl phosphate + H2O → 3-Phospho-D-glycerate + H+ + phosphate  (cytosol)
   Genes: A1WO_RS11445
   KEGG R01515; MetaNetX MNXR95410

9. Phosphoglycerate Kinase, EC 2.7.2.3
   3-Phospho-D-glycerate + ATP ⇌ 3-Phospho-D-glyceroyl phosphate + ADP  (cytosol)
   Genes: 1182701.3.4457_30.peg
   Rhea 14804; KEGG R01512; MetaNetX MNXR102538

10. Diphosphoglyceromutase, EC 5.4.2.4
   3-Phospho-D-glyceroyl phosphate ⇌ 2,3-bisphosphonato-D-glycerate(5-) + H+  (cytosol)
   Genes: A1WO_RS05975
   MetaNetX MNXR97765

11. Phosphoglycerate Mutase, EC 5.4.2.1, 5.4.2.11, 5.4.2.12
   D-Glycerate 2-phosphate ⇌ 3-Phospho-D-glycerate  (cytosol)
   Genes: 1182701.3.1457_33.peg or 1182701.3.2164_33.peg or 1182701.3.514_34.peg
   Rhea 15904; KEGG R01518; MetaNetX MNXR102547

12. Fructose-Bisphosphatase, EC 3.1.3.11
   D-Fructose 1,6-bisphosphate + H2O → D-Fructose 6-phosphate + phosphate  (cytosol)
   Genes: 1182701.3.1298_8.peg or 1182701.3.4466_10.peg or 1182701.3.861_10.peg
   MetaNetX MNXR99465

13. Glucose-6-Phosphate Isomerase, EC 5.3.1.9
   D-Glucose 6-phosphate ⇌ D-Fructose 6-phosphate  (cytosol)
   Genes: 1182701.3.970_27.peg
   MetaNetX MNXR102535

14. phosphoglucomutase, EC 5.4.2.2
   beta D-Glucose 1-phosphate ⇌ beta-D-glucose 6-phosphate  (cytosol)
   Genes: (WP_016244566.1 or A1WO_RS09615) or (A1WO_RS09615 or WP_016244566.1)
   MetaNetX MNXR6562

15. Phosphoglucomutase, EC 5.4.2.2, 5.4.2.5, 5.4.2.8
   D-Glucose 1-phosphate ⇌ D-Glucose 6-phosphate  (cytosol)
   Genes: (WP_001295675.1 or A1WO_RS12815) or (A1WO_RS09615 or WP_016244566.1)
   KEGG R08639; MetaNetX MNXR102548

16. Salicin 6 phosphate glucohydrolase, EC 3.2.1.86
   H2O + Salicin 6-phosphate → 2-(Hydroxymethyl)phenol + beta-D-glucose 6-phosphate  (cytosol)
   Genes: A1WO_RS02640 or (WP_016244623.1 or WP_000110319.1 or WP_016245063.1 or A1WO_RS08735 or A1WO_RS01880) or (A1WO_RS01880 or WP_016245063.1 or A1WO_RS08735 or WP_016244623.1 or WP_000110319.1)
   MetaNetX MNXR54928

17. Arbutin 6-phosphate glucohydrolase, EC 3.2.1.86
   Arbutin 6-phosphate + H2O → D-Glucose 6-phosphate + Hydroquinone  (cytosol)
   Genes: WP_000110319.1 or WP_016244623.1 or A1WO_RS08735 or WP_016245063.1 or A1WO_RS01880
   MetaNetX MNXR80352

18. Arbutin 6-phosphate glucohydrolase, EC 3.2.1.86
   Arbutin 6-phosphate + H2O → beta-D-glucose 6-phosphate + Hydroquinone  (cytosol)
   Genes: A1WO_RS02640 or (A1WO_RS01880 or WP_016245063.1 or A1WO_RS08735 or WP_000110319.1 or WP_016244623.1) or (A1WO_RS08735 or WP_016245063.1 or A1WO_RS01880 or WP_016244623.1 or WP_000110319.1)
   MetaNetX MNXR79708

19. alpha-D-Hexose 1-phosphate 1,6-phosphomutase
   alpha-D-Hexose 1-phosphate ⇌ alpha-D-Hexose 6-phosphate  (cytosol)
   Genes: WP_016244566.1 or A1WO_RS09615

20. alcohol dehydrogenase (ethanol), EC 1.1.1.1, 1.1.1.71
   Ethanol + NAD+ ⇌ Acetaldehyde + H+ + NADH  (cytosol)
   Genes: (A1WO_RS0122995 or A1WO_RS09980 or A1WO_RS16490 or WP_000855625.1 or A1WO_RS08965 or WP_024191444.1) or (A1WO_RS0122995 or A1WO_RS09980 or A1WO_RS16490 or WP_000855625.1 or A1WO_RS08965 or WP_024191444.1)
   Rhea 25293; KEGG R00754; MetaNetX MNXR95725

21. Aldehyde Dehydrogenase (Acetaldehyde, NAD), EC 1.2.1.3, 1.2.1.5
   Acetaldehyde + H2O + NAD+ → Acetate + 2 H+ + NADH  (cytosol)
   Genes: WP_016244588.1 or WP_000153502.1 or WP_071603492.1 or WP_001075711.1 or WP_071603536.1
   Rhea 25297; KEGG R00710; MetaNetX MNXR95749

22. Acetyl Coenzyme A Synthetase, EC 6.2.1.1
   Acetate + ATP + CoA → Acetyl-CoA + AMP + Diphosphate  (cytosol)
   Genes: A1WO_RS17755 or WP_016244140.1
   Rhea 23179; KEGG R00235; MetaNetX MNXR95413

23. pyruvate dehydrogenase (dihydrolipoamide) reversible, EC 2.3.1.12
   S-Acetyldihydrolipoamide + CoA ⇌ Acetyl-CoA + dihydrolipoamide  (cytosol)
   Genes: A1WO_RS15410
   MetaNetX MNXR55828

24. pyruvate dehydrogenase (dihydrolipoamide dehydrogenase), EC 1.8.1.4
   dihydrolipoamide + NAD+ → H+ + lipoamide + NADH  (cytosol)
   Genes: A1WO_RS15405 or A1WO_RS15405 or A1WO_RS14735
   MetaNetX MNXR55548

25. aldehyde dehydrogenase D glyceraldehyde NAD
   D-Glyceraldehyde + H2O + NAD+ → D-glycerate + 2 H+ + NADH  (cytosol)
   Genes: WP_016244588.1 or WP_000153502.1 or WP_071603536.1 or WP_001075711.1 or WP_071603492.1

26. 6-phospho-beta-glucosidase, EC 3.2.1.86
   6-Phospho-beta-D-glucosyl-(1,4)-D-glucose + H2O → D-Glucose 6-phosphate + D-glucose  (cytosol)
   Genes: (A1WO_RS08735 or WP_016245063.1 or A1WO_RS01880 or WP_016244623.1 or WP_000110319.1) or (WP_016244623.1 or WP_000110319.1 or A1WO_RS01880 or WP_016245063.1 or A1WO_RS08735)
   MetaNetX MNXR93692

27. aldose 1-epimerase (glucose), reversible, EC 5.1.3.3
   beta D-glucose ⇌ D-glucose  (cytosol)
   Genes: (WP_001364753.1 or A1WO_RS12535 or WP_016244959.1) or A1WO_RS12520
   MetaNetX MNXR93728

28. Hexokinase (D-Glucose:ATP), EC 2.7.1.1, 2.7.1.2
   ATP + D-glucose → ADP + D-Glucose 6-phosphate + H+  (cytosol)
   Genes: A1WO_RS04315 or WP_000170352.1
   Rhea 17828; KEGG R00299; MetaNetX MNXR100612

29. Enolase, EC 4.2.1.11
   D-Glycerate 2-phosphate ⇌ H2O + Phosphoenolpyruvate  (cytosol)
   Genes: 1182701.3.4344_3.peg
   Rhea 10167; KEGG R00658; MetaNetX MNXR97932

30. Pyruvate Kinase, EC 2.7.1.40
   ADP + H+ + Phosphoenolpyruvate → ATP + Pyruvate  (cytosol)
   Genes: 1182701.3.3110_36.peg or 1182701.3.3308_36.peg
   Rhea 18160; KEGG R00200; MetaNetX MNXR103371

31. L-Lactate Dehydrogenase, EC 1.1.1.27
   L-lactate + NAD+ ⇌ H+ + NADH + Pyruvate  (cytosol)
   Genes: A1WO_RS20355 or A1WO_RS20355
   Rhea 23447; KEGG R00703; MetaNetX MNXR101040

32. phosphoenolpyruvate synthase, EC 2.7.9.2
   ATP + H2O + Pyruvate → AMP + 2 H+ + Phosphoenolpyruvate + phosphate  (cytosol)
   Genes: A1WO_RS08040 or WP_000069375.1
   MetaNetX MNXR4414

33. fructose-1-phosphate kinase, EC 2.7.1.56
   ATP + D-Fructose 1-phosphate → ADP + D-Fructose 1,6-bisphosphate + H+  (cytosol)
   Genes: ((WP_000091263.1 or A1WO_RS05335) and unknown gene) or (A1WO_RS12530 or WP_000053415.1)
   MetaNetX MNXR2301

34. Glucose-1-phosphatase, irreversible
   D-Glucose 1-phosphate + H2O → D-glucose + phosphate  (cytosol)
   Genes: A1WO_RS11285 or A1WO_RS21915 or WP_001563734.1

35. glucose-1-phosphate adenylyltransferase, EC 2.7.7.27
   ATP + D-Glucose 1-phosphate + H+ → ADP alpha-D-glucoside(2-) + Diphosphate  (cytosol)
   Genes: unknown gene and (WP_000253975.1 or A1WO_RS21230)
   MetaNetX MNXR33815

36. ATPD-glucose 6-phosphotransferase, EC 2.7.1.1
   ATP + beta D-glucose → ADP + beta-D-glucose 6-phosphate + H+  (cytosol)
   Genes: A1WO_RS04315 or WP_000170352.1
   MetaNetX MNXR5673

37. 3-Phospho-D-erythronate hydro-lyase
   3-Phospho-D-erythronate ⇌ H2O + Phosphoenol-4-deoxy-3-tetrulosonate  (cytosol)
   Genes: WP_001255609.1 or A1WO_RS04870

38. Phosphofructokinase, EC 2.7.1.11
   ATP + D-Tagatose 6-phosphate → ADP + H+ + D-Tagatose 1,6-biphosphate  (cytosol)
   Genes: (unknown gene and (WP_000091263.1 or A1WO_RS05335)) or A1WO_RS18665 or (A1WO_RS12530 or WP_000053415.1)
   MetaNetX MNXR4173

Subsystem: Glycolysis/gluconeogenesis